Reactions with no subsystem in [Mannheimia] succiniciproducens MBEL55E (part 4 of 4)
Subsystem of Mannheimia succiniciproducens MBEL55E SEED model (ModelSEED/ProjectNotebooks), a genome-scale metabolic model of [Mannheimia] succiniciproducens MBEL55E. It holds 699 reactions and 351 genes.

537. Sulfate-ABC transport (rxn05153), EC 3.6.3.25
   H2O [cytosol] + ATP [cytosol] + Sulfate [extracellular] -> ADP [cytosol] + Phosphate [cytosol] + Sulfate [cytosol] + H+ [cytosol]
   Genes: (peg.1176 and peg.1179 and peg.1180 and peg.1181) or peg.1660

538. Sulfate adenyltransferase (rxn09240), EC 2.7.7.4
   H2O + ATP + GTP + Sulfate <-> Phosphate + PPi + GDP + APS  (cytosol)
   Genes: peg.1172 and peg.1173

539. sulfate transport in via proton symport (rxn05651), EC 2.A.53.-.-
   Sulfate [extracellular] + H+ [extracellular] <-> Sulfate [cytosol] + H+ [cytosol]
   Genes: UNIVERSAL

540. mRNA synthesis (rxn05295)
   0.7706 ATP + 0.9496 GTP + 0.5853 CTP + 0.6331 UTP <-> 2.9386 PPi + mRNA  (cytosol)
   Genes: peg.1357 and peg.162 and peg.1651 and peg.1905 and peg.204 and peg.205 and peg.2172 and peg.288 and peg.350 and peg.420 and peg.458

541. UDP-N-acetyl-D-glucosamine 4-epimerase (rxn00295), EC 5.1.3.7
   UDP-N-acetylglucosamine <-> UDP-N-acetyl-D-galactosamine  (cytosol)
   Genes: peg.753

542. Nitrous-oxide:(acceptor) oxidoreductase (NO-forming) (rxn11932), EC 1.7.99.7
   H+ + Quinol + 2 NO <-> H2O + Chinone + Nitrous oxide  (cytosol)
   Genes: peg.280 and peg.281

543. DADNt2 (rxn05317)
   H+ [extracellular] + Deoxyadenosine [extracellular] <-> H+ [cytosol] + Deoxyadenosine [cytosol]
   Genes: peg.1437 and peg.1784

544. Cytidine ion-coupled transport (rxn05198)
   H+ [extracellular] + Cytidine [extracellular] <-> H+ [cytosol] + Cytidine [cytosol]
   Genes: peg.1437 or peg.1784

545. GTP:cytidine 5'-phosphotransferase (rxn00369), EC 2.7.1.48
   GTP + Cytidine <-> GDP + CMP  (cytosol)
   Genes: peg.1487

546. UTP:cytidine 5'-phosphotransferase (rxn00368), EC 2.7.1.48
   UTP + Cytidine <-> UDP + CMP  (cytosol)
   Genes: peg.1487

547. ATP:cytidine 5'-phosphotransferase (rxn00365), EC 2.7.1.48
   ATP + Cytidine <-> ADP + CMP  (cytosol)
   Genes: peg.1487

548. LYSt3r (rxn05305)
   L-Lysine [cytosol] + H+ [extracellular] <-> L-Lysine [extracellular] + H+ [cytosol]
   Genes: peg.2122

549. 4-aminobutanal:NAD+ 1-oxidoreductase (rxn01851), EC 1.2.1.3
   H2O + NAD + 4-Aminobutanal <-> NADH + 2 H+ + GABA  (cytosol)
   Genes: peg.1456 or peg.2009

550. 4-Aminobutyraldehyde:NAD+ oxidoreductase (rxn01459), EC 1.2.1.3
   H2O + NADP + 4-Aminobutanal <-> NADPH + 2 H+ + GABA  (cytosol)
   Genes: peg.1456 or peg.2009

551. FACOAL140(ISO) (rxn05247), EC 6.2.1.3
   ATP + CoA + H+ + fa1 -> PPi + AMP + fa1coa  (cytosol)
   Genes: peg.1274 or peg.2133

552. 3-phenylpropionate transport via proton symport, reversible (rxn10133)
   H+ [extracellular] + Phenylpropanoate [extracellular] <-> H+ [cytosol] + Phenylpropanoate [cytosol]
   Genes: peg.1688

553. Ribonucleotide reductase: ATP (rxn05232), EC 1.17.4.2
   ATP + trdrd -> H2O + dATP + trdox  (cytosol)
   Genes: peg.598

554. D-glucarate hydro-lyase (rxn07845), EC 4.2.1.40
   D-Glucarate -> H2O + 2-Dehydro-3-deoxy-D-glucarate  (cytosol)
   Genes: peg.649

555. deoxyguanosine transport in via proton symport (rxn09688)
   H+ [extracellular] + Deoxyguanosine [extracellular] <-> H+ [cytosol] + Deoxyguanosine [cytosol]
   Genes: peg.1437 or peg.1784

556. CDP-glycerol:poly(glycerophosphate) glycerophosphotransferase (rxn10192), EC 2.7.8.12
   45 CDPglycerol + N-Acetyl-beta-D-mannosaminyl-1,4-N-acetyl-D- glucosaminyldiphosphoundecaprenol <-> 45 CMP + Prenol-45n teichoic acid  (cytosol)
   Genes: peg.620

557. Dipeptide transport via ABC system (ala-his) (rxn05543), EC 3.6.3.23, 3.A.1.5.-
   H2O [cytosol] + ATP [cytosol] + Ala-His [extracellular] -> ADP [cytosol] + Phosphate [cytosol] + H+ [cytosol] + Ala-His [cytosol]
   Genes: (peg.1280 and peg.1281 and peg.1282 and peg.1283) or peg.1936

558. 2-oxoglutarate transport in via proton symport (rxn05493), EC 2.A.1.6.-
   2-Oxoglutarate [extracellular] + H+ [extracellular] <-> 2-Oxoglutarate [cytosol] + H+ [cytosol]
   Genes: peg.910

559. chlorideion transport out via diffusion (rxn10473)
   Cl- [extracellular] <-> Cl- [cytosol]
   Genes: peg.1934

560. 3-Phospho-D-glyceroyl phosphate phosphohydrolase (rxn01103), EC 3.6.1.7
   H2O + 1,3-Bisphospho-D-glycerate -> Phosphate + 2 H+ + 3-Phosphoglycerate  (cytosol)
   Genes: peg.794

561. NADH dehydrogenase (ubiquinone-8 ) (rxn08975), EC 1.6.5.3
   NADH + H+ + Ubiquinone-8 -> NAD + Ubiquinol-8  (cytosol)
   Genes: peg.173

562. anteisopentadecanoyl-lipoteichoic acid synthesis (n=24), linked, N-acetylglucosamine substituted (rxn10314), EC 2.7.8.-
   24 UDP-N-acetylglucosamine + Anteisopentadecanoyllipoteichoic acid (n=24), linked, unsubstituted <-> 24 UDP + Anteisopentadecanoyllipoteichoic acid (n=24), linked, N-acetyl-D-glucosamine  (cytosol)
   Genes: peg.855

563. Dipeptide transport via ABC system (gly-glu) (rxn05534)
   H2O [cytosol] + ATP [cytosol] + gly-glu-L [extracellular] -> ADP [cytosol] + Phosphate [cytosol] + H+ [cytosol] + gly-glu-L [cytosol]
   Genes: (peg.1280 and peg.1281 and peg.1282 and peg.1283) or peg.1936

564. Spermidine-ABC transport (rxn05175), EC 3.6.3.31
   H2O [cytosol] + ATP [cytosol] + Spermidine [extracellular] -> ADP [cytosol] + Phosphate [cytosol] + H+ [cytosol] + Spermidine [cytosol]
   Genes: peg.2156

565. NMN permease (rxn10181)
   Nicotinamide ribonucleotide [extracellular] <-> Nicotinamide ribonucleotide [cytosol]
   Genes: peg.185

566. Nicotinamide ribonucleotide phosphohydrolase (rxn01670), EC 3.1.3.5
   H2O + Nicotinamide ribonucleotide -> Phosphate + H+ + N-Ribosylnicotinamide  (cytosol)
   Genes: peg.1554

567. formate transport in via proton symport (rxn05559)
   Formate [extracellular] + H+ [extracellular] <-> Formate [cytosol] + H+ [cytosol]
   Genes: peg.380

568. formate dehydrogenase (quinone-8: 2 protons) (rxn10114), EC 1.2.2.1
   Formate [cytosol] + 3 H+ [cytosol] + Ubiquinone-8 [cytosol] -> CO2 [cytosol] + 2 H+ [extracellular] + Ubiquinol-8 [cytosol]
   Genes: (peg.2242 and peg.834) or (peg.966 and peg.967)

569. Gly-Leu ABC transporters (rxn12849), EC 3.A.1.5.-
   H2O [cytosol] + ATP [cytosol] + Gly-Leu [extracellular] -> ADP [cytosol] + Phosphate [cytosol] + Gly-Leu [cytosol]
   Genes: (peg.1280 and peg.1281 and peg.1282 and peg.1283) or peg.1936

570. (R)-3-Hydroxybutanoate:NAD+ oxidoreductase (rxn00992), EC 1.1.1.30
   NAD + (R)-3-Hydroxybutanoate <-> NADH + H+ + Acetoacetate  (cytosol)
   Genes: peg.1865

571. phosphatidylglycerol phosphate phosphatase (n-C14:1) (rxn09103), EC 3.1.3.27
   H2O + Phosphatidylglycerophosphate ditetradec-7-enoyl -> Phosphate + H+ + Phosphatidylglycerol ditetradec-7-enoyl  (cytosol)
   Genes: peg.913

572. 2'-Deoxyuridine 5'-diphosphate:oxidized-thioredoxin (rxn06075), EC 1.17.4.1
   UDP + trdrd -> H2O + dUDP + trdox  (cytosol)
   Genes: peg.908 or peg.932

573. Na+:proline symport (rxn05221)
   L-Proline [extracellular] + Na+ [extracellular] <-> L-Proline [cytosol] + Na+ [cytosol]
   Genes: peg.734

574. molybdate transport via ABC system (rxn05619), EC 3.6.3.29, 3.A.1.8.-
   H2O [cytosol] + ATP [cytosol] + Molybdate [extracellular] -> ADP [cytosol] + Phosphate [cytosol] + H+ [cytosol] + Molybdate [cytosol]
   Genes: peg.1259 and peg.1260 and peg.1261

575. Lead (Pb+2) ABC transporter (rxn10344)
   H2O [cytosol] + ATP [cytosol] + Pb [cytosol] -> ADP [cytosol] + Phosphate [cytosol] + H+ [cytosol] + Pb [extracellular]
   Genes: peg.832

576. ADNt2r (rxn05318)
   H+ [extracellular] + Adenosine [extracellular] <-> H+ [cytosol] + Adenosine [cytosol]
   Genes: peg.1437 or peg.1784

577. cobalt transport in/out via permease (no H+) (rxn10474)
   Co2+ [extracellular] -> Co2+ [cytosol]
   Genes: peg.306

578. Guanosine ion-coupled transport (rxn05204)
   H+ [extracellular] + Guanosine [extracellular] <-> H+ [cytosol] + Guanosine [cytosol]
   Genes: peg.1437

579. Dipeptide transport via ABC system (ala-asp) (rxn05533), EC 3.6.3.23, 3.A.1.5.-
   H2O [cytosol] + ATP [cytosol] + ala-L-asp-L [extracellular] -> ADP [cytosol] + Phosphate [cytosol] + H+ [cytosol] + ala-L-asp-L [cytosol]
   Genes: (peg.1280 and peg.1281 and peg.1282 and peg.1283) or peg.1936

580. Zinc-ABC transport (rxn05150), EC 3.A.1.15.-, 7.2.2.s
   H2O [cytosol] + ATP [cytosol] + Zn2+ [extracellular] -> ADP [cytosol] + Phosphate [cytosol] + Zn2+ [cytosol] + H+ [cytosol]
   Genes: peg.1368 and peg.744 and peg.745

581. (R,R)-Tartrate carboxy-lyase (rxn01285), EC 4.1.1.73
   H+ + Tartrate -> CO2 + Glycerate  (cytosol)
   Genes: peg.1040

582. (R)-Glycerate:NADP+ oxidoreductase (rxn01281), EC 1.1.1.60
   NADP + Glycerate <-> NADPH + H+ + Tartronate semialdehyde  (cytosol)
   Genes: peg.651

583. Hydroxypyruvate ketol-isomerase (rxn01015), EC 5.3.1.22
   Hydroxypyruvate <-> Tartronate semialdehyde  (cytosol)
   Genes: peg.1862

584. Uridine ion-coupled transport (rxn05199)
   H+ [extracellular] + Uridine [extracellular] <-> H+ [cytosol] + Uridine [cytosol]
   Genes: peg.1437 or peg.1784

585. phosphatidylglycerol phosphate phosphatase (n-C18:0) (rxn09106), EC 3.1.3.27
   H2O + Phosphatidylglycerophosphate dioctadecanoyl -> Phosphate + H+ + Phosphatidylglycerol dioctadecanoyl  (cytosol)
   Genes: peg.913

586. isohexadecanoyl-Phosphatidylglycerophosphate phosphohydrolase (rxn10270), EC 3.1.3.27
   H2O + Diisohexadecanoylphosphatidylglycerophosphate -> Phosphate + H+ + Diisohexadecanoylphosphatidylglycerol  (cytosol)
   Genes: peg.913

587. isohexadecanoyl-lipoteichoic acid synthesis (n=24), linked, N-acetylglucosamine substituted (rxn10315), EC 2.7.8.-
   24 UDP-N-acetylglucosamine + Isohexadecanoyllipoteichoic acid (n=24), linked, unsubstituted <-> 24 UDP + Isohexadecanoyllipoteichoic acid (n=24), linked, N-acetyl-D-glucosamine  (cytosol)
   Genes: peg.855

588. stearoyl-lipoteichoic acid synthesis (n=24), linked, N-acetylglucosamine substituted (rxn10309), EC 2.7.8.-
   24 UDP-N-acetylglucosamine + Stearoyllipoteichoic acid (n=24), linked, unsubstituted <-> 24 UDP + Stearoyllipoteichoic acid (n=24), linked, N-acetyl-D-glucosamine  (cytosol)
   Genes: peg.855

589. FACOAL160(ISO) (rxn05250), EC 6.2.1.3
   ATP + CoA + H+ + fa6 -> PPi + AMP + fa6coa  (cytosol)
   Genes: peg.1274 or peg.2133

590. glutathione:NADP+ oxidoreductase (rxn00086), EC 1.8.1.7
   NADP + 2 GSH <-> NADPH + H+ + Oxidized glutathione  (cytosol)
   Genes: peg.1869

591. potassium transport out via proton antiport (rxn05596), EC 2.A.37.-.-
   H+ [extracellular] + K+ [cytosol] <-> H+ [cytosol] + K+ [extracellular]
   Genes: peg.168 or peg.2068

592. maltohexaose transport via ABC system (rxn10174)
   H2O [cytosol] + ATP [cytosol] + Maltohexaose [extracellular] -> ADP [cytosol] + Phosphate [cytosol] + H+ [cytosol] + Maltohexaose [cytosol]
   Genes: peg.1948 and peg.1949 and peg.1950 and peg.1951 and peg.1952

593. FACOAL150(anteiso) (rxn05248), EC 6.2.1.3
   ATP + CoA + H+ + fa4 -> PPi + AMP + fa4coa  (cytosol)
   Genes: peg.1274 or peg.2133

594. Dipeptide transport via ABC system (cgly) (rxn05539), EC 3.6.3.23, 3.A.1.5.-
   H2O [cytosol] + ATP [cytosol] + Cys-Gly [extracellular] -> ADP [cytosol] + Phosphate [cytosol] + H+ [cytosol] + Cys-Gly [cytosol]
   Genes: (peg.1280 and peg.1281 and peg.1282 and peg.1283) or peg.1936

595. Maltose-ABC transport (rxn05170), EC 3.6.3.18, 3.6.3.19, 3.A.1.1.-
   H2O [cytosol] + ATP [cytosol] + Maltose [extracellular] -> ADP [cytosol] + Phosphate [cytosol] + H+ [cytosol] + Maltose [cytosol]
   Genes: peg.1948 and peg.1949 and peg.1950 and peg.1951 and peg.1952

596. L-Proline-ABC transport (rxn05165), EC 3.6.3.22
   H2O [cytosol] + ATP [cytosol] + L-Proline [extracellular] -> ADP [cytosol] + Phosphate [cytosol] + H+ [cytosol] + L-Proline [cytosol]
   Genes: peg.520 and peg.521 and peg.522

597. Gly-Phe ABC transporters (rxn12850), EC 3.A.1.5.-
   H2O [cytosol] + ATP [cytosol] + Gly-Phe [extracellular] -> ADP [cytosol] + Phosphate [cytosol] + Gly-Phe [cytosol]
   Genes: (peg.1280 and peg.1281 and peg.1282 and peg.1283) or peg.1936

598. phosphatidylglycerol phosphate phosphatase (n-C14:0) (rxn09101), EC 3.1.3.27
   H2O + Phosphatidylglycerophosphate didodecanoyl -> Phosphate + H+ + Phosphatidylglycerol didodecanoyl  (cytosol)
   Genes: peg.913

599. Ribonucleotide reductase: UTP (rxn05236), EC 1.17.4.2
   UTP + trdrd -> H2O + dUTP + trdox  (cytosol)
   Genes: peg.598

600. Thiamin-ABC transport (rxn05177), EC 7.6.2.p
   H2O [cytosol] + ATP [cytosol] + Thiamin [extracellular] -> ADP [cytosol] + Phosphate [cytosol] + H+ [cytosol] + Thiamin [cytosol]
   Genes: peg.1432

601. ATP:thiamine phosphotransferase (rxn01538), EC 2.7.1.89
   ATP + Thiamin <-> ADP + Thiamine phosphate  (cytosol)
   Genes: GAP FILLING

602. 2',3'-Cyclic AMP 3'-nucleotidohydrolase (rxn02521), EC 3.1.4.16
   H2O + 2',3'-Cyclic AMP -> 3'-AMP  (cytosol)
   Genes: peg.62

603. tartrate dehydrogenase (rxn04143), EC 1.1.1.93
   NAD + Tartrate <-> NADH + H+ + Oxaloglycolate  (cytosol)
   Genes: peg.1040

604. meso-Tartaric acid:NAD+ oxidoreductase (rxn01847), EC 1.1.1.93
   NAD + meso-Tartrate <-> NADH + H+ + Oxaloglycolate  (cytosol)
   Genes: peg.1040

605. palmitoyl-lipoteichoic acid synthesis (n=24), linked, N-acetylglucosamine substituted (rxn10307), EC 2.7.8.-
   24 UDP-N-acetylglucosamine + Palmitoyllipoteichoic acid (n=24), linked, unsubstituted <-> 24 UDP + Palmitoyllipoteichoic acid (n=24), linked, N-acetyl-D-glucosamine  (cytosol)
   Genes: peg.855

606. myristoyl-lipoteichoic acid synthesis (n=24), linked, N-acetylglucosamine substituted (rxn10308), EC 2.7.8.-
   24 UDP-N-acetylglucosamine + Myristoyllipoteichoic acid (n=24), linked, unsubstituted <-> 24 UDP + Myristoyllipoteichoic acid (n=24), linked, N-acetyl-D-glucosamine  (cytosol)
   Genes: peg.855

607. FACOAL150(ISO) (rxn05249), EC 6.2.1.3
   ATP + CoA + H+ + fa3 -> PPi + AMP + fa3coa  (cytosol)
   Genes: peg.1274 or peg.2133

608. P1,P4-Bis(5'-nucleosyl)-tetraphosphate nucleotidebisphosphohydrolase (rxn00095), EC 3.6.1.41
   H2O + AppppA -> 2 ADP  (cytosol)
   Genes: peg.596

609. phosphatidylglycerol phosphate phosphatase (n-C18:1) (rxn09107), EC 3.1.3.27
   H2O + Phosphatidylglycerophosphate dioctadec-11-enoyl -> Phosphate + H+ + Phosphatidylglycerol dioctadec-11-enoyl  (cytosol)
   Genes: peg.913

610. Thymidine ion-coupled transport (rxn05200)
   H+ [extracellular] + Thymidine [extracellular] <-> H+ [cytosol] + Thymidine [cytosol]
   Genes: peg.1437 or peg.1784

611. Putrescine-ABC transport (rxn05163), EC 3.6.3.31
   H2O [cytosol] + ATP [cytosol] + Putrescine [extracellular] -> ADP [cytosol] + Phosphate [cytosol] + H+ [cytosol] + Putrescine [cytosol]
   Genes: peg.2156

612. hydrogen peroxide reductase (thioredoxin) (rxn09296), EC 1.11.1.-
   H2O2 + trdrd -> 2 H2O + trdox  (cytosol)
   Genes: peg.1528

613. (S)-Dihydroorotate:oxygen oxidoreductase (rxn01360), EC 1.3.3.1
   O2 + S-Dihydroorotate -> H2O2 + Orotate  (cytosol)
   Genes: peg.972

614. anteisoheptadecanoyl-lipoteichoic acid synthesis (n=24), linked, N-acetylglucosamine substituted (rxn10311), EC 2.7.8.-
   24 UDP-N-acetylglucosamine + Anteisoheptadecanoyllipoteichoic acid (n=24), linked, unsubstituted <-> 24 UDP + Anteisoheptadecanoyllipoteichoic acid (n=24), linked, N-acetyl-D-glucosamine  (cytosol)
   Genes: peg.855

615. trans,trans-Farnesyl-diphosphate:isopentenyl-diphosphate (rxn01486), EC 2.5.1.29
   Isopentenyldiphosphate + Farnesyldiphosphate -> PPi + Geranylgeranyl diphosphate  (cytosol)
   Genes: peg.997

616. GGTT (rxn05287), EC 2.5.1.81
   Isopentenyldiphosphate + Geranylgeranyl diphosphate -> PPi + pendp  (cytosol)
   Genes: peg.997

617. PPTT (rxn03892), EC 2.5.1.33
   Isopentenyldiphosphate + pendp -> PPi + all-trans-Hexaprenyl diphosphate  (cytosol)
   Genes: peg.997

618. trans-hexaprenyltranstransferase (rxn03891), EC 2.5.1.30
   Isopentenyldiphosphate + all-trans-Hexaprenyl diphosphate -> PPi + all-trans-Heptaprenyl diphosphate  (cytosol)
   Genes: peg.997

619. rxn12008, EC 2.5.1.-
   Isopentenyldiphosphate + all-trans-Heptaprenyl diphosphate -> PPi + Farnesylfarnesylgeraniol  (cytosol)
   Genes: peg.997

620. 1,4-dihydroxy-2-naphthoate octaprenyltransferase (rxn08333), EC 2.5.1.74
   H+ + 1-4-Dihydroxy-2-naphthoate + Farnesylfarnesylgeraniol -> CO2 + PPi + 2-Demethylmenaquinol 8  (cytosol)
   Genes: peg.1728

621. Dipeptide transport via ABC system (ala-thr) (rxn05545), EC 3.A.1.5.-
   H2O [cytosol] + ATP [cytosol] + ala-L-Thr-L [extracellular] -> ADP [cytosol] + Phosphate [cytosol] + H+ [cytosol] + ala-L-Thr-L [cytosol]
   Genes: (peg.1280 and peg.1281 and peg.1282 and peg.1283) or peg.1936

622. Lysophospholipase L1 (2-acylglycerophosphoethanolamine, n-C18:0) (periplasm) (rxn10369), EC 3.1.1.5
   H2O + H+ + L-2-Lysophosphatidylethanolamine -> Glycerophosphoethanolamine + ocdca_C18H35O2  (cytosol)
   Genes: peg.4

623. isotetradecanoyl-Phosphatidylglycerophosphate phosphohydrolase (rxn10267), EC 3.1.3.27
   H2O + Diisotetradecanoylphosphatidylglycerophosphate -> Phosphate + H+ + Diisotetradecanoylphosphatidylglycerol  (cytosol)
   Genes: peg.913

624. Potassium uptake (rxn05206), EC 1.A.1.-.-
   K+ [extracellular] <-> K+ [cytosol]
   Genes: peg.812

625. Carbonic acid hydro-lyase (rxn00102), EC 4.2.1.1
   H+ + H2CO3 <-> H2O + CO2  (cytosol)
   Genes: peg.1002 or peg.1694

626. D-Methionine-ABC transport (rxn05183), EC 7.4.2.j
   H2O [cytosol] + ATP [cytosol] + D-Methionine [extracellular] -> ADP [cytosol] + Phosphate [cytosol] + H+ [cytosol] + D-Methionine [cytosol]
   Genes: peg.411 and peg.412 and peg.413

627. Ribonucleotide reductase: CTP (rxn05235), EC 1.17.4.2
   CTP + trdrd -> H2O + dCTP + trdox  (cytosol)
   Genes: peg.598

628. 5'-nucleotidase (dUMP) (rxn01521), EC 3.1.3.5
   H2O + dUMP -> Phosphate + H+ + Deoxyuridine  (cytosol)
   Genes: peg.1554 or peg.1792 or peg.2138

629. Dipeptide transport via ABC system (ala-glu) (rxn05541), EC 3.A.1.5.-
   H2O [cytosol] + ATP [cytosol] + ala-L-glu-L [extracellular] -> ADP [cytosol] + Phosphate [cytosol] + H+ [cytosol] + ala-L-glu-L [cytosol]
   Genes: (peg.1280 and peg.1281 and peg.1282 and peg.1283) or peg.1936

630. Dipeptide transport via ABC system (gly-gln) (rxn05547), EC 3.6.3.23, 3.A.1.5.-
   H2O [cytosol] + ATP [cytosol] + Gly-Gln [extracellular] -> ADP [cytosol] + Phosphate [cytosol] + H+ [cytosol] + Gly-Gln [cytosol]
   Genes: (peg.1280 and peg.1281 and peg.1282 and peg.1283) or peg.1936

631. Dipeptide transport via ABC system (gly-pro-L) (rxn05538), EC 3.A.1.5.-
   H2O [cytosol] + ATP [cytosol] + gly-pro-L [extracellular] -> ADP [cytosol] + Phosphate [cytosol] + H+ [cytosol] + gly-pro-L [cytosol]
   Genes: (peg.1280 and peg.1281 and peg.1282 and peg.1283) or peg.1936

632. aminopeptidase (rxn12638), EC 3.4.11.2
   H2O + gly-pro-L -> Glycine + H+ + L-Proline  (cytosol)
   Genes: peg.1226 or peg.1455 or peg.1996 or peg.628 or peg.971

633. L-Methionine ABC transport (rxn05219), EC 3.6.3.22
   H2O [cytosol] + ATP [cytosol] + L-Methionine [extracellular] -> ADP [cytosol] + Phosphate [cytosol] + L-Methionine [cytosol] + H+ [cytosol]
   Genes: peg.411 and peg.412 and peg.413

634. Branched chain amino acid:H+ symporter (Isoleucine) (rxn05244)
   H+ [extracellular] + L-Isoleucine [extracellular] <-> H+ [cytosol] + L-Isoleucine [cytosol]
   Genes: peg.463

635. Nicotinate D-ribonucleotide phosphohydrolase (rxn02400), EC 3.1.3.5
   H2O + Nicotinate ribonucleotide -> Phosphate + H+ + Nicotinate D-ribonucleoside  (cytosol)
   Genes: peg.1554

636. heptosyltransferase I (LPS core synthesis) (rxn08710), EC 2.4.1.-
   kdo2-lipid a + ADP-L-glycero-D-manno-heptose <-> ADP + heptosyl-kdo2-lipidA  (cytosol)
   Genes: peg.2128

637. heptosyltransferase II (LPS core synthesis) (rxn08711), EC 2.4.1.-
   ADP-L-glycero-D-manno-heptose + heptosyl-kdo2-lipidA <-> ADP + heptosyl-heptosyl-kdo2-lipidA  (cytosol)
   Genes: peg.1846 or peg.2129 or peg.417

638. LPS heptose kinase I (LPS core synthesis) (rxn08708), EC 2.7.-.-
   ATP + heptosyl-heptosyl-kdo2-lipidA <-> ADP + phospho-heptosyl-heptosyl-kdo2-lipidA  (cytosol)
   Genes: INITIAL GAP FILLING

639. heptosyltransferase III (LPS core synthesis) (rxn08712), EC 2.4.1.-
   ADP-L-glycero-D-manno-heptose + phospho-heptosyl-heptosyl-kdo2-lipidA <-> ADP + heptosyl-phospho-heptosyl-heptosyl-kdo2-lipidA  (cytosol)
   Genes: INITIAL GAP FILLING

640. LPS heptose kinase II (LPS core synthesis) (rxn08709)
   ATP + heptosyl-phospho-heptosyl-heptosyl-kdo2-lipidA <-> ADP + phospho-heptosyl-phospho-heptosyl-heptosyl-kdo2-lipidA  (cytosol)
   Genes: INITIAL GAP FILLING

641. 3-deoxy-D-manno-octulosonic acid transferase III (LPS core biosynthesis) (rxn08954)
   CMP-KDO + phospho-heptosyl-phospho-heptosyl-heptosyl-kdo2-lipidA <-> CMP + kdo-phospho-heptosyl-phospho-heptosyl-heptosyl-kdo2-lipidA  (cytosol)
   Genes: INITIAL GAP FILLING

642. ATP:D-ribulose 5-phosphotransferase (rxn01114), EC 2.7.1.16
   ATP + D-Ribulose <-> ADP + D-Ribulose5-phosphate  (cytosol)
   Genes: peg.57

643. hydrogenase (ubiquinone-8: 2 protons) (rxn10118), EC 1.18.99.1
   2 H+ [cytosol] + H2 [cytosol] + Ubiquinone-8 [cytosol] -> 2 H+ [extracellular] + Ubiquinol-8 [cytosol]
   Genes: peg.673

644. isotetradecanoyl-lipoteichoic acid synthesis (n=24), linked, N-acetylglucosamine substituted (rxn10312), EC 2.7.8.-
   24 UDP-N-acetylglucosamine + Isotetradecanoyllipoteichoic acid (n=24), linked, unsubstituted <-> 24 UDP + Isotetradecanoyllipoteichoic acid (n=24), linked, N-acetyl-D-glucosamine  (cytosol)
   Genes: peg.855

645. ATP:L-rhamnulose 1-phosphotransferase (rxn01390), EC 2.7.1.5
   ATP + L-Lyxulose <-> ADP + L-Xylulose 1-phosphate  (cytosol)
   Genes: peg.2189

646. Dipeptide transport via ABC system (gly-asn) (rxn05546), EC 3.A.1.5.-
   H2O [cytosol] + ATP [cytosol] + gly-asn-L [extracellular] -> ADP [cytosol] + Phosphate [cytosol] + H+ [cytosol] + gly-asn-L [cytosol]
   Genes: (peg.1280 and peg.1281 and peg.1282 and peg.1283) or peg.1936

647. Pyrophosphate phosphohydrolase (rxn00001), EC 3.6.1.1
   H2O + PPi -> 2 Phosphate + 2 H+  (cytosol)
   Genes: peg.2093

648. isopentadecanoyl-lipoteichoic acid synthesis (n=24), linked, N-acetylglucosamine substituted (rxn10313), EC 2.7.8.-
   24 UDP-N-acetylglucosamine + Isopentadecanoyllipoteichoic acid (n=24), linked, unsubstituted <-> 24 UDP + Isopentadecanoyllipoteichoic acid (n=24), linked, N-acetyl-D-glucosamine  (cytosol)
   Genes: peg.855

649. PIt6 (rxn05312), EC 2.A.20.-.-
   Phosphate [cytosol] + H+ [cytosol] -> Phosphate [extracellular] + H+ [extracellular]
   Genes: peg.2170

650. FACOAL170(anteiso) (rxn05251), EC 6.2.1.3
   ATP + CoA + H+ + fa12 -> PPi + AMP + fa12coa  (cytosol)
   Genes: peg.1274 or peg.2133

651. D-xylose transport in via proton symport (rxn05671)
   H+ [extracellular] + Xylose [extracellular] <-> H+ [cytosol] + Xylose [cytosol]
   Genes: peg.1322 or peg.2232

652. cadmium transport out via ABC system (rxn05516), EC 3.6.3.3, 3.6.3.46, 3.A.3.-.-
   H2O [cytosol] + ATP [cytosol] + Cd2+ [cytosol] -> ADP [cytosol] + Phosphate [cytosol] + H+ [cytosol] + Cd2+ [extracellular]
   Genes: peg.832

653. Maltotriose transport via ABC system (rxn05608), EC 3.6.3.18
   H2O [cytosol] + ATP [cytosol] + Amylotriose [extracellular] -> ADP [cytosol] + Phosphate [cytosol] + H+ [cytosol] + Amylotriose [cytosol]
   Genes: peg.1948 and peg.1949 and peg.1950 and peg.1951 and peg.1952

654. O-Succinylbenzoyl-CoA 1,4-dihydroxy-2-naphthoate-lyase (rxn02898), EC 4.1.3.36
   Succinylbenzoyl-CoA -> CoA + 1-4-Dihydroxy-2-naphthoate  (cytosol)
   Genes: peg.1683

655. isopentadecanoyl-Phosphatidylglycerophosphate phosphohydrolase (rxn10268), EC 3.1.3.27
   H2O + Diisopentadecanoylphosphatidylglycerophosphate -> Phosphate + H+ + Diisopentadecanoylphosphatidylglycerol  (cytosol)
   Genes: peg.913

656. Phosphoenolpyruvate:UDP-N-acetyl-D-glucosamine (rxn00461), EC 2.5.1.7
   UDP-N-acetylglucosamine + Phosphoenolpyruvate <-> Phosphate + H+ + UDP-N-acetylglucosamine enolpyruvate  (cytosol)
   Genes: peg.1600

657. UDP-N-acetylmuramate:NADP+ oxidoreductase (rxn02285), EC 1.1.1.158
   NADPH + H+ + UDP-N-acetylglucosamine enolpyruvate -> NADP + UDP-MurNAc  (cytosol)
   Genes: peg.28

658. Dipeptide transport via ABC system (ala-gln) (rxn05540), EC 3.6.3.23, 3.A.1.5.-
   H2O [cytosol] + ATP [cytosol] + Ala-Gln [extracellular] -> ADP [cytosol] + Phosphate [cytosol] + H+ [cytosol] + Ala-Gln [cytosol]
   Genes: (peg.1280 and peg.1281 and peg.1282 and peg.1283) or peg.1936

659. D-gluconate transport via proton symport (rxn05571)
   H+ [extracellular] + GLCN [extracellular] <-> H+ [cytosol] + GLCN [cytosol]
   Genes: peg.893 and peg.894

660. D-AlanineD-Alanine ligase (ADP-forming) (rxn00851), EC 6.3.2.4
   ATP + 2 D-Alanine -> ADP + Phosphate + H+ + Ala-Ala  (cytosol)
   Genes: peg.1559

661. UDP-N-acetylmuramoyl-L-alanyl-D-glutamyl-meso-2,6- (rxn03164), EC 6.3.2.10
   ATP + Ala-Ala + UDP-N-acetylmuramoyl-L-alanyl-D-gamma-glutamyl-meso-2-6-diaminopimelate -> ADP + Phosphate + H+ + UDP-N-acetylmuramoyl-L-alanyl-D-glutamyl-6-carboxy-L-lysyl-D-alanyl- D-alanine  (cytosol)
   Genes: peg.1566

662. dihydoorotic acid dehydrogenase (quinone8) (rxn08335), EC 1.3.3.1
   S-Dihydroorotate + Ubiquinone-8 -> Orotate + Ubiquinol-8  (cytosol)
   Genes: peg.972

663. L-valine transport in via proton symport (rxn05669)
   H+ [extracellular] + L-Valine [extracellular] <-> H+ [cytosol] + L-Valine [cytosol]
   Genes: peg.463

664. 2-dehydro-3-deoxy-D-gluconate transport via proton symport, reversible (rxn05681)
   H+ [extracellular] + 2-keto-3-deoxygluconate [extracellular] <-> H+ [cytosol] + 2-keto-3-deoxygluconate [cytosol]
   Genes: peg.365

665. Deoxycytidine ion-coupled transport (rxn05205)
   H+ [extracellular] + Deoxycytidine [extracellular] <-> H+ [cytosol] + Deoxycytidine [cytosol]
   Genes: peg.1437 or peg.1784

666. ATP phosphohydrolase (protein-secreting) (rxn00062), EC 3.6.1.3
   H2O + ATP -> ADP + Phosphate + H+  (cytosol)
   Genes: none (spontaneous)

667. 2-Oxo-4-methyl-3-carboxypentanoate decarboxylation (rxn01208)
   H+ + 2-isopropyl-3-oxosuccinate -> CO2 + 4MOP  (cytosol)
   Genes: none (spontaneous)

668. 4-Methyl-2-oxopentanoate:NAD+ oxidoreductase (rxn01207), EC 1.2.1.25
   NAD + CoA + 4MOP <-> NADH + CO2 + Isovaleryl-CoA  (cytosol)
   Genes: GAP FILLING

669. rxn04132
   H2O + 5-Hydroxyisourate -> CO2 + (R)-Allantoin  (cytosol)
   Genes: none (spontaneous)

670. rxn04133
   H2O + 5-Hydroxyisourate -> CO2 + (S)(+)-Allantoin_C4H6N4O3  (cytosol)
   Genes: none (spontaneous)

671. H2Ot5 (rxn05319)
   H2O [cytosol] -> H2O [extracellular]
   Genes: none (spontaneous)

672. CO2 transport via diffusion (rxn05467)
   CO2 [extracellular] <-> CO2 [cytosol]
   Genes: none (spontaneous)

673. O2 transport via diffusion (rxn05468)
   O2 [extracellular] <-> O2 [cytosol]
   Genes: none (spontaneous)

674. L-glutamate 5-semialdehyde dehydratase (spontaneous) (rxn02374)
   L-Glutamate5-semialdehyde -> H2O + H+ + 1-Pyrroline-5-carboxylate  (cytosol)
   Genes: none (spontaneous)

675. rxn05116
   H+ + 2-Amino-3-oxo-4-phosphonooxybutyrate -> CO2 + 3-Amino-2-oxopropyl phosphate  (cytosol)
   Genes: none (spontaneous)

676. rxn03012, EC 3.5.99.-
   L-2-Amino-6-oxopimelate -> H2O + H+ + tetrahydrodipicolinate  (cytosol)
   Genes: none (spontaneous)

677. carbamate hydro-lyase (rxn05064), EC 4.2.1.104
   2 H+ + Carbamate <-> CO2 + NH3  (cytosol)
   Genes: none (spontaneous)

678. rxn00574
   2 H+ + Nitrate -> H2O + Nitrite  (cytosol)
   Genes: none (spontaneous)

679. L-2-amino-3-oxobutanoate decarboxylation (spontaneous) (rxn02666)
   H+ + L-2-Amino-acetoacetate -> CO2 + Aminoacetone  (cytosol)
   Genes: none (spontaneous)

680. rxn04457
   H+ + 5-Hydroxy-2-oxo-4-ureido-2,5-dihydro-1H-imidazole-5-carboxylate -> CO2 + (R)-Allantoin  (cytosol)
   Genes: none (spontaneous)

681. rxn04456, EC 4.1.1.-
   H+ + 5-Hydroxy-2-oxo-4-ureido-2,5-dihydro-1H-imidazole-5-carboxylate -> CO2 + (S)(+)-Allantoin_C4H6N4O3  (cytosol)
   Genes: none (spontaneous)

682. 2-Aminoadipate 6-semialdehyde (rxn01664), EC 1.4.1.18
   2-Aminoadipate 6-semialdehyde -> H2O + H+ + delta1-Piperideine-6-L-carboxylate  (cytosol)
   Genes: none (spontaneous)

683. 6-Amino-2-oxohexanoate cyclation (rxn02916)
   2-Oxo-6-aminocaproate -> H2O + H+ + delta1-Piperideine-2-carboxylate  (cytosol)
   Genes: none (spontaneous)

684. Urea transport via facilitate diffusion (rxn05667)
   Urea [extracellular] <-> Urea [cytosol]
   Genes: none (spontaneous)

685. magnesium transport via ABC system (rxn10571), EC 3.6.3.2, 7.2.2.m
   H2O [cytosol] + ATP [cytosol] + Mg [extracellular] -> ADP [cytosol] + Phosphate [cytosol] + H+ [cytosol] + Mg [cytosol]
   Genes: UNIVERSAL

686. Fe3+-ABC transport (rxn05195), EC 3.6.3.30, 7.2.2.e
   H2O [cytosol] + ATP [cytosol] + fe3 [extracellular] -> ADP [cytosol] + Phosphate [cytosol] + H+ [cytosol] + fe3 [cytosol]
   Genes: UNIVERSAL

687. dTDP-4-dehydro-6-deoxy-D-glucose 3,5-epimerase (rxn02000), EC 5.1.3.13
   dTDP-4-oxo-6-deoxy-D-glucose <-> dTDP-4-oxo-L-rhamnose  (cytosol)
   Genes: INITIAL GAP FILLING

688. dTDP-6-deoxy-L-mannose:NADP+ 4-oxidoreductase (rxn02003), EC 1.1.1.133
   NADP + dTDP-rhamnose <-> NADPH + H+ + dTDP-4-oxo-L-rhamnose  (cytosol)
   Genes: INITIAL GAP FILLING

689. glycolaldehyde:NAD+ oxidoreductase (rxn00979), EC 1.2.1.21
   H2O + NAD + Glycolaldehyde <-> NADH + 2 H+ + Glycolate  (cytosol)
   Genes: GAP FILLING

690. (S)-3-methyl-2-oxopentanoate:NAD+ 2-oxidoreductase (rxn02269), EC 1.2.1.25
   NAD + CoA + 3MOP <-> NADH + CO2 + 2-Methylbutyryl-CoA  (cytosol)
   Genes: GAP FILLING

691. 2-Amino-4-hydroxy-6-(erythro-1,2,3-trihydroxypropyl) (rxn03167), EC 3.1.3.1
   3 H2O + 7,8-Dihydroneopterin 3'-triphosphate -> 3 Phosphate + 3 H+ + Dihydroneopterin  (cytosol)
   Genes: GAP FILLING

692. 2-Phospho-4-(cytidine 5'-diphospho)-2-C-methyl-D-erythritol (rxn03910), EC 4.6.1.12
   2-phospho-4--cytidine5-diphospho-2-C-methyl-D-erythritol <-> CMP + 2-C-methyl-D-erythritol2-4-cyclodiphosphate  (cytosol)
   Genes: GAP FILLING

693. pyrimidine phosphatase (rxn05039), EC 3.1.3.-
   H2O + 5-Amino-6--5-phosphoribitylaminouracil -> Phosphate + H+ + 4--1-D-Ribitylamino-5-aminouracil  (cytosol)
   Genes: GAP FILLING

694. Manganese-ABC transport (rxn05149), EC 3.6.3.35, 3.A.1.15.-, 7.2.2.c
   H2O [cytosol] + ATP [cytosol] + Mn2+ [extracellular] -> ADP [cytosol] + Phosphate [cytosol] + Mn2+ [cytosol] + H+ [cytosol]
   Genes: GAP FILLING

695. Ca ATPase (rxn10821)
   H2O [cytosol] + ATP [cytosol] + 2 Ca2+ [cytosol] <-> ADP [cytosol] + Phosphate [cytosol] + 2 Ca2+ [extracellular] + H+ [extracellular]
   Genes: GAP FILLING

696. Copper transport via ABC system (rxn10481)
   H2O [cytosol] + ATP [cytosol] + Cu2+ [extracellular] -> ADP [cytosol] + Phosphate [cytosol] + Cu2+ [cytosol] + H+ [cytosol]
   Genes: peg.832

697. Copper export via ATPase (rxn05528), EC 3.6.3.-, 3.6.3.4, 3.A.3.-.-
   H2O [cytosol] + ATP [cytosol] + Cu2+ [cytosol] -> ADP [cytosol] + Phosphate [cytosol] + Cu2+ [extracellular] + H+ [cytosol]
   Genes: peg.832

698. D-Ribose ABC transport (rxn05160), EC 3.6.3.17
   H2O [cytosol] + ATP [cytosol] + D-Ribose [extracellular] -> ADP [cytosol] + Phosphate [cytosol] + H+ [cytosol] + D-Ribose [cytosol]
   Genes: peg.1515

699. D-ribose transport out via ABC system (rxn05644), EC 3.A.1.2.-
   H2O [cytosol] + ATP [cytosol] + D-Ribose [cytosol] -> ADP [cytosol] + Phosphate [cytosol] + H+ [cytosol] + D-Ribose [extracellular]
   Genes: peg.1515